filtered-Reactions.tbl (DriesClose/Validation-PaRMMoSaHN): photorespiration
Organism: an organism or community that the file does not name
4 reactions and 2 genes.

- ATP + Glycerate => H+ + ADP + 3-Phosphoglycerate in the cytosol. ATP:(R)-glycerate 3-phosphotransferase (EC 2.7.1.31), encoded by KMAKEL_10725. KEGG R01514; MetaNetX MNXR100328.
- ATP + Glycerate => H+ + ADP + 2-Phospho-D-glycerate in the cytosol. ATP:(R)-glycerate 2-phosphotransferase (EC 2.7.1.31), encoded by KMAKEL_10725. KEGG R08572; MetaNetX MNXR100329.
- H2O + Glycine + 5-10-Methylenetetrahydrofolate <=> L-Serine + Tetrahydrofolate in the cytosol. 5,10-Methylenetetrahydrofolate:glycine hydroxymethyltransferase (EC 2.1.2.1), encoded by KMAKEL_02910. KEGG R00945; MetaNetX MNXR100142.
- L-Serine + H4MPT => H2O + Glycine + 5,10-Methylenetetrahydromethanopterin in the cytosol. 5,10-methylenetetrahydromethanopterin:glycine hydroxymethyltransferase (EC 2.1.2.1), encoded by KMAKEL_02910.

Genes: KMAKEL_02910, KMAKEL_10725